AGORA2 Bacteroides ovatus CL03T12C18: Biotin metabolism
Organism: Bacteroides ovatus CL03T12C18
17 reactions and 9 genes.

1. 8-amino-7-oxononanoate synthase (AOXSr), EC 2.3.1.47
   L-alanine + H+ + Pimeloyl-CoA <=> 8-Amino-7-oxononanoate + CO2 + CoA  (cytosol)
   MetaNetX MNXR733

2. adenosylmethionine-8-amino-7-oxononanoate transaminase (AMAOTr), EC 2.6.1.62
   8-Amino-7-oxononanoate + S-Adenosyl-L-methionine <=> S-Adenosyl-4-methylthio-2-oxobutanoate + 7,8-Diaminononanoate  (cytosol)
   Genes: 997886.3.4375.peg
   MetaNetX MNXR700

3. dethiobiotin synthase (DBTS), EC 6.3.3.3
   ATP + CO2 + 7,8-Diaminononanoate => ADP + Dethiobiotin + 3 H+ + phosphate  (cytosol)
   Genes: 997886.3.4371.peg
   MetaNetX MNXR1455

4. Biotin synthase (BTS4), EC 2.8.1.6
   S-Adenosyl-L-methionine + Dethiobiotin + Sulfur => Biotin + 5-Deoxyadenosine + H+ + L-methionine  (cytosol)
   Genes: 997886.3.4375.peg
   MetaNetX MNXR81823

5. Biotin-amide amidohydrolase (BAAH)
   Biotin amide + H2O <=> Biotin + Ammonium  (cytosol)
   Genes: HMPREF1070_RS21685 or WP_004324464.1

6. biotin-carboxyl-carrier-protein:carbon-dioxide ligase (ADP-forming) (BTNCLi)
   Holocarboxylase (biotin covalent bound to Lys residue of apoC) + ATP + Bicarbonate => ADP + Carboxybiotin-carboxyl-carrier protein + H+ + phosphate  (cytosol)
   Genes: unknown gene and (HMPREF1070_RS10080 or HMPREF1070_RS05980) and (HMPREF1070_RS10075 or HMPREF1070_RS05975) and unknown gene

7. Biotinidase (Biotin) (BTND1), EC 3.5.1.12
   Biocytin + H2O => Biotin + L-lysine  (cytosol)
   Genes: HMPREF1070_RS21685 or WP_004324464.1
   MetaNetX MNXR96331

8. Malonyl-CoA methyltransferase BioC (MALCOAMT), EC 2.1.1.197
   S-Adenosyl-L-methionine + Malonyl-CoA => S-Adenosyl-L-homocysteine + Malonyl-CoA methyl ester  (cytosol)

9. Malonyl-CoA condensation catalyzed by FabH (MALCOACD)
   H+ + Malonyl-[acyl-carrier protein] + Malonyl-CoA methyl ester => 3-ketoglutaryl-ACP methyl ester + CO2 + CoA  (cytosol)

10. 3-ketoacyl-ACP-reductase (FabG) (3OAACPR1)
   3-ketoglutaryl-ACP methyl ester + H+ + NADPH => 3-hydroxyglutaryl-ACP methyl ester + NADP+  (cytosol)

11. 3-hydroxyacyl-ACP-dehydratase (FabZ) (3HACPR1)
   3-hydroxyglutaryl-ACP methyl ester => Enoylglutaryl-ACP methyl ester + H2O  (cytosol)

12. Enoyl-ACP-reductase (FabI) (EACPR1)
   Enoylglutaryl-ACP methyl ester + H+ + NADPH => Glutaryl-ACP methyl ester + NADP+  (cytosol)

13. Glutaryl-ACP condensation catalyzed by FabB or FabF (GACPCD)
   Glutaryl-ACP methyl ester + H+ + Malonyl-[acyl-carrier protein] => 3-ketopimeloyl-ACP methyl ester + acyl carrier protein + CO2  (cytosol)

14. 3-ketoacyl-ACP-reductase (FabG) (3OAACPR2)
   3-ketopimeloyl-ACP methyl ester + H+ + NADPH => 3-hydroxypimeloyl-ACP methyl ester + NADP+  (cytosol)

15. 3-hydroxyacyl-ACP-dehydratase (FabZ) (3HACPR2)
   3-hydroxypimeloyl-ACP methyl ester => Enoylpimeloyl-ACP methyl ester + H2O  (cytosol)

16. Enoyl-ACP-reductase (FabI) (EACPR2)
   Enoylpimeloyl-ACP methyl ester + H+ + NADPH => NADP+ + Pimeloyl-ACP methyl ester  (cytosol)

17. Cleavage of ester from pimeloyl-ACP methyl ester (BioH) (PMACPME), EC 3.1.1.85
   H2O + Pimeloyl-ACP methyl ester => H+ + methanol + Pimeloyl-ACP  (cytosol)
   Genes: 997886.3.4373_7.peg